Starch and sucrose metabolism in an organism or community that the file does not name
Subsystem of Ecoli.tcds.top3.gramNegN.cim8.manual (NoraBeier/cAAMsGEMs_of_SIHUMIx), a genome-scale metabolic model of an organism or community that the file does not name. It holds 5 reactions and 3 genes.
The model file names no subsystems; reactions are grouped by the subsystem or pathway that their identifiers have in BiGG, VMH, KEGG or MetaCyc, so a group may be only a fragment of its pathway.

1. Beta-fructofuranosidase
   H2O + Alpha,alpha'-Trehalose 6-phosphate <-> D-Fructose + D-Glucose 6-phosphate  (cytosol)
   Genes: lcl_U00096_3_prot_AYC08251_1_3619

2. Maltose 6  phosphate glucosidase, EC 3.2.1.122
   H2O + Maltose 6'-phosphate <-> D-Glucose 6-phosphate + D-Glucose  (cytosol)

3. Maltose phosphorylase, EC 2.4.1.8
   Maltose + Phosphate -> Beta D Glucose 1 phosphate + D-Glucose  (cytosol)
   Genes: lcl_U00096_3_prot_AAC74398_1_1299

4. PGMT_2
   Beta D Glucose 1 phosphate -> D-Glucose 6-phosphate  (cytosol)

5. MNXR86162
   Maltose + Phosphate -> H2O + Maltose 6'-phosphate  (cytosol)
   Genes: lcl_U00096_3_prot_AAC76267_1_3171

Genes: lcl_U00096_3_prot_AYC08251_1_3619, lcl_U00096_3_prot_AAC74398_1_1299, lcl_U00096_3_prot_AAC76267_1_3171